Butanoate metabolism in Pseudomonas monteilii QM
Subsystem of AGORA2 Pseudomonas monteilii QM, a genome-scale metabolic model of Pseudomonas monteilii QM, version 2.01. It holds 12 reactions and 16 genes.
Reactions are grouped by the subsystem they have in other AGORA2 strains.

- H+ + trans-Hex-2-enoyl-CoA + NADH ⇌ Hexanoyl-CoA (n-C6:0CoA) + NAD+ in the cytoplasm. acyl-CoA dehydrogenase (hexanoyl-CoA) (EC 1.3.8.1), encoded by g.24403.CDS.3389 or g.24403.CDS.5055 or g.24403.CDS.4101.
- (R)-Acetoin + CoA + NAD+ ⇌ Acetaldehyde + Acetyl-CoA + H+ + NADH in the cytoplasm. acetoin dehydrogenase complex (EC 2.3.1.190), encoded by g.24403.CDS.4213 and g.24403.CDS.4335 and g.24403.CDS.4020.
- Acetyl-CoA + Butyrate → Acetate + Butanoyl-CoA in the cytoplasm. Acetyl-CoA:butyrate-CoA transferase (EC 2.8.3.8), no gene assigned.
- crotonoyl-CoA(4-) + H+ + NADH ⇌ Butanoyl-CoA + NAD+ in the cytoplasm. acyl-CoA dehydrogenase (butanoyl-CoA) (EC 1.3.8.1), encoded by g.24403.CDS.3389 or g.24403.CDS.4101 or g.24403.CDS.5055 or g.24403.CDS.4875 or g.24403.CDS.3567.
- Butanoyl-CoA + FAD → crotonoyl-CoA(4-) + FADH2 in the cytoplasm. acyl-CoA dehydrogenase (butanoyl-CoA), no gene assigned.
- (R)-3-hydroxybutyrate + NAD+ ⇌ Acetoacetate + H+ + NADH in the cytoplasm. (R)-3-Hydroxybutanoate:NAD+ oxidoreductase (EC 1.1.1.30), encoded by g.24403.CDS.4298.
- FAD + glutaryl-CoA(5-) + H+ → crotonoyl-CoA(4-) + CO2 + FADH2 in the cytoplasm. glutaryl-CoA dehydrogenase (EC 1.3.8.6), encoded by g.24403.CDS.1612.
- Hydroxymethylglutaryl-CoA → Acetoacetate + Acetyl-CoA in the cytoplasm. Hydroxymethylglutaryl-CoA lyase (EC 4.1.3.4), encoded by g.24403.CDS.3875 or g.24403.CDS.3466.
- Acetoacetyl-CoA + H+ + NADPH → (S)-3-hydroxybutanoyl-CoA(4-) + NADP+ in the cytoplasm. acetoacetyl-CoA reductase reversible, encoded by g.24403.CDS.267 or g.24403.CDS.3216 or g.24403.CDS.3216 or g.24403.CDS.267.
- (S)-3-hydroxybutanoyl-CoA(4-) ⇌ (R)-3-hydroxybutanoyl-CoA(4-) in the cytoplasm. (S)-3-Hydroxybutanoyl-coa[c] 3-epimerase (EC 5.1.2.3), encoded by g.24403.CDS.4121 or g.24403.CDS.4121.
- H2O + NAD+ + Succinic semialdehyde ⇌ 2 H+ + NADH + Succinate in the cytoplasm. succinate-semialdehyde dehydrogenase (NAD), reversible (EC 1.2.1.16, 1.2.1.24), encoded by g.24403.CDS.4340.
- H2O + NADP+ + Succinic semialdehyde ⇌ 2 H+ + NADPH + Succinate in the cytoplasm. succinate-semialdehyde dehydrogenase (NADP), reversible (EC 1.2.1.16), encoded by g.24403.CDS.4340.

Genes: g.24403.CDS.4121, g.24403.CDS.3389, g.24403.CDS.4101, g.24403.CDS.5055, g.24403.CDS.4875, g.24403.CDS.3567, g.24403.CDS.4213, g.24403.CDS.4335, g.24403.CDS.4020, g.24403.CDS.4298, g.24403.CDS.1612, g.24403.CDS.3875, g.24403.CDS.3466, g.24403.CDS.267, g.24403.CDS.3216, g.24403.CDS.4340